Cytophaga_hutchinsonii_ATCC_33406_SEED_model (yw595/SEED): Exchange and demand reactions
Organism: Cytophaga hutchinsonii ATCC 33406
67 reactions.

Boundary reactions, extracellular, both ways: L-Methionine S-oxide; Urea; Thiamin; Na+_Na; met-L-ala-L; L-Isoleucine; Ca2+; Vitamin B12r; H2O; ala-L-glu-L; D-Glucose; chromate; gly-asp-L; Gly-Cys; Myristic acid; gly-pro-L; L-Methionine; Sulfate; D-Alanine; L-Glutamate; Gly-Phe; Vitamin B12; Galactose; L-Valine; Phosphate; Gly-Tyr; Nitrite; NH3; D-Methionine; L-Alanine; Fe2+; Mn2+; Gly-Met; Mg_Mg; ala-L-Thr-L; ocdca; Citrate; H+; Zn2+; Gly-Leu; Co2+; Gly-Gln; L-Leucine; Ala-Leu; O2; Cu2+; Palmitate; Cd2+; Cbl; Hg2+; CO2; L-alanylglycine; K+; L-methionine R-oxide; Ala-His; Spermidine; ala-L-asp-L; GLCN; Cl-; gly-glu-L; gly-asn-L; fe3; Nitrate; Pb; Cys-Gly; Ala-Gln.
Boundary reactions, cytosol, both ways: Biomass.